Gut microbiome atlas model msp_0125: Pyrimidine metabolism
Organism: Firmicutes bacterium CAG:24 / [Clostridium] sp. 2789STDY5834869 & 2789STDY5834922 (metagenomic species pangenome msp_0125)
45 reactions.
The model file names no subsystems; reactions are grouped by the subsystem or pathway that their identifiers have in BiGG, VMH, KEGG or MetaCyc, so a group may be only a fragment of its pathway.

- H2O + UDP-glucose => Glucose-1-phosphate + UMP in the cytosol. UDPglucose pyrophosphohydrolase (EC 3.6.1.8, 3.6.1.9, 3.6.1.45), no gene assigned.
- ATP + UMP <=> ADP + UDP in the cytosol. ATP:nucleoside-phosphate phosphotransferase (EC 2.7.4.4, 2.7.4.14, 2.7.4.22, 2.7.4.-), no gene assigned.
- H2O + UMP => Phosphate + H+ + Uridine in the cytosol. Uridine 5'-monophosphate phosphohydrolase (EC 3.1.3.5, 3.1.3.5), no gene assigned.
- ATP + Uridine => ADP + UMP in the cytosol. ATP:uridine 5'-phosphotransferase (EC 2.7.1.48), no gene assigned.
- H+ + Orotidylic acid <=> CO2 + UMP in the cytosol. Orotidine-5'-phosphate carboxy-lyase (EC 4.1.1.23), no gene assigned.
- UTP + Uridine => UDP + UMP in the cytosol. UTP:uridine 5'-phosphotransferase (EC 2.7.1.48), no gene assigned.
- GTP + Uridine => GDP + UMP in the cytosol. GTP:uridine 5'-phosphotransferase (EC 2.7.1.48), no gene assigned.
- ITP + Uridine => IDP + UMP in the cytosol. ITP:uridine 5'-phosphotransferase (EC 2.7.1.48), no gene assigned.
- Phosphate + H+ + Uridine <=> Uracil + Ribose 1-phosphate in the cytosol. Uridine:orthophosphate ribosyltransferase (EC 2.4.2.2, 2.4.2.3), no gene assigned.
- Uracil + PRPP => PPi + UMP in the cytosol. UMP:pyrophosphate phosphoribosyltransferase (EC 2.4.2.9), no gene assigned.
- Phosphate + H+ + Deoxyuridine <=> Uracil + deoxyribose-1-phosphate in the cytosol. deoxyuridine:orthophosphate 2-deoxy-D-ribosyltransferase (EC 2.4.2.1, 2.4.2.4, 2.4.2.23, 2.4.2.2), no gene assigned.
- dGTP + Uridine => UMP + dGDP in the cytosol. dGTP:uridine 5'-phosphotransferase (EC 2.7.1.48), no gene assigned.
- Uridine + dUTP => UMP + dUDP in the cytosol. dUTP:uridine 5'-phosphotransferase (EC 2.7.1.48), no gene assigned.
- H2O + CMP <=> ribose-5-phosphate + Cytosine in the cytosol. Cytidine-5'-monophosphate phosphoribo(deoxyribo)hydrolase (EC 3.2.2.10), no gene assigned.
- H2O + CMP => Phosphate + H+ + Cytidine in the cytosol. Cytidine-5'-monophosphate phosphohydrolase (EC 3.1.3.5, 3.1.3.5), no gene assigned.
- ATP + Cytidine => ADP + CMP in the cytosol. ATP:cytidine 5'-phosphotransferase (EC 2.7.1.48), no gene assigned.
- UTP + Cytidine => UDP + CMP in the cytosol. UTP:cytidine 5'-phosphotransferase (EC 2.7.1.48), no gene assigned.
- GTP + Cytidine => GDP + CMP in the cytosol. GTP:cytidine 5'-phosphotransferase (EC 2.7.1.48), no gene assigned.
- ITP + Cytidine => CMP + IDP in the cytosol. ITP:cytidine 5'-phosphotransferase (EC 2.7.1.48), no gene assigned.
- H2O + H+ + Cytidine => NH3 + Uridine in the cytosol. Cytidine aminohydrolase (EC 3.5.4.5), no gene assigned.
- dGTP + Cytidine => CMP + dGDP in the cytosol. dGTP:cytidine 5'-phosphotransferase (EC 2.7.1.48), no gene assigned.
- dUTP + Cytidine => CMP + dUDP in the cytosol. dUTP:cytidine 5'-phosphotransferase (EC 2.7.1.48), no gene assigned.
- ATP + CMP <=> ADP + CDP in the cytosol. ATP:CMP phosphotransferase (EC 2.7.4.14), no gene assigned.
- H2O + 2 ATP + L-Glutamine + H2CO3 => 2 ADP + Phosphate + L-Glutamate + H+ + Carbamoylphosphate in the cytosol. Carbon-dioxide:L-glutamine amido-ligase (ADP-forming, (EC 6.3.5.5), no gene assigned.
- L-Aspartate + Carbamoylphosphate => Phosphate + 2 H+ + N-Carbamoyl-L-aspartate in the cytosol. Carbamoyl-phosphate:L-aspartate carbamoyltransferase (EC 2.1.3.2), no gene assigned.
- H2O + S-Dihydroorotate <=> H+ + N-Carbamoyl-L-aspartate in the cytosol. (S)-Dihydroorotate amidohydrolase (EC 3.5.2.3), no gene assigned.
- H2O + UppppU => UTP + UMP in the cytosol. P1,P4-Bis(5'-nucleosyl)-tetraphosphate nucleotidohydrolase (EC 3.6.1.17), no gene assigned.
- ATP + NH3 + UTP <=> ADP + Phosphate + CTP + 2 H+ in the cytosol. UTP:ammonia ligase(ADP-forming) (EC 6.3.4.2), no gene assigned.
- H2O + CTP => PPi + CMP in the cytosol. CTP pyrophosphohydrolase (EC 3.6.1.8), no gene assigned.
- H2O + ATP + L-Glutamine + UTP => ADP + Phosphate + L-Glutamate + CTP + 2 H+ in the cytosol. UTP:ammonia ligase(ADP-forming) (EC 6.3.4.2), no gene assigned.
- H2O + UTP => PPi + UMP in the cytosol. Uridine triphosphate pyrophosphohydrolase (EC 3.6.1.8, 3.6.1.19), no gene assigned.
- UTP + trdrd => H2O + dUTP + trdox in the cytosol. Ribonucleotide reductase: UTP (EC 1.17.4.2), no gene assigned.
- H2O + dUTP => PPi + dUMP in the cytosol. dUTP nucleotidohydrolase (EC 3.6.1.19, 3.6.1.23), no gene assigned.
- H2O + dUMP => Phosphate + H+ + Deoxyuridine in the cytosol. 5'-nucleotidase (dUMP) (EC 3.1.3.5, 3.1.3.5), no gene assigned.
- ATP + Deoxyuridine => ADP + dUMP in the cytosol. ATP:deoxyuridine 5'-phosphotransferase (EC 2.7.1.21), no gene assigned.
- ATP + dTMP <=> ADP + dTDP in the cytosol. ATP:dTMP phosphotransferase (EC 2.7.4.12, 2.7.4.9), no gene assigned.
- H2O + H+ + Deoxycytidine => NH3 + Deoxyuridine in the cytosol. Deoxycytidine aminohydrolase (EC 3.5.4.14, 3.5.4.5), no gene assigned.
- H2O + 2',3'-Cyclic UMP => 3'-UMP in the cytosol. 2',3'-Cyclic UMP 3'-nucleotidohydrolase (EC 3.1.4.16), no gene assigned.
- H2O + 3'-UMP => Phosphate + H+ + Uridine in the cytosol. Uridine 3'-monophosphate phosphohydrolase (EC 3.1.3.6), no gene assigned.
- H2O + 2',3'-Cyclic CMP => 3'-CMP in the cytosol. 2',3'-Cyclic CMP 3'-nucleotidohydrolase (EC 3.1.4.16), no gene assigned.
- H2O + 3'-CMP => Phosphate + H+ + Cytidine in the cytosol. Cytidine 3'-phosphate phosphohydrolase (EC 3.1.3.6), no gene assigned.
- NADP + trdrd => NADPH + H+ + trdox in the cytosol. TRDR (EC 1.6.4.5, 1.8.1.9), no gene assigned.
- NADH + H+ + Orotate => NAD + S-Dihydroorotate in the cytosol. (S)-Dihydroorotate:(acceptor) oxidoreductase (EC 1.3.1.14, 1.3.99.11, 1.3.3.2), no gene assigned.
- S-Dihydroorotate + Chinone => Orotate + Quinol in the cytosol. (S)-dihydroorotate:quinone oxidoreductase (EC 1.3.5.2), no gene assigned.
- PRPP + Orotate => PPi + Orotidylic acid in the cytosol. Orotidine-5'-phosphate:pyrophosphate phosphoribosyltransferase (EC 2.4.2.10), no gene assigned.